KBase model GCF_000523235.1: Cysteine and methionine metabolism
Organism: Nocardia nova SH22a
20 reactions and 22 genes.
The model file names no subsystems; reactions are grouped by the subsystem or pathway that their identifiers have in BiGG, VMH, KEGG or MetaCyc, so a group may be only a fragment of its pathway.

reaction | equation | compartment | EC | gene rule | PMID
rxn01303_c0: Acetyl-CoA:L-homoserine O-acetyltransferase | Acetyl-CoA + L-Homoserine → CoA + O-Acetyl-L-homoserine | cytosol | 2.3.1.31 | NONO_RS05275 | -
rxn06078_c0: O-acetyl-L-homoserine acetate-lyase (L-homocysteine forming) | H2S2O3 + O-Acetyl-L-homoserine + trdrd → Acetate + H+ + Sulfite + Homocysteine + trdox | cytosol | - | NONO_RS15195 and NONO_RS35545 and NONO_RS15990 | -
rxn03052_c0: 5-Methyltetrahydropteroyltri-L-glutamate:L-homocysteine S-methyltransferase | Homocysteine + 5-Methyltetrahydropteroyltri-L-glutamate ⇌ L-Methionine + Tetrahydropteroyltri-L-glutamate | cytosol | 2.1.1.14 | NONO_RS34900 and NONO_RS27900 | -
rxn00126_c0: ATP:L-methionine S-adenosyltransferase | H2O + ATP + L-Methionine → Phosphate + PPi + S-Adenosyl-L-methionine + H+ | cytosol | 2.5.1.6 | NONO_RS22285 | -
rxn00127_c0: S-adenosyl-L-methionine carboxy-lyase [(5-deoxy-5-adenosyl)(3-aminopropyl)methylsulfonium-forming] | S-Adenosyl-L-methionine + H+ → CO2 + S-Adenosylmethioninamine | cytosol | 4.1.1.50 | NONO_RS26400 | -
rxn01406_c0: S-Adenosylmethioninamine:putrescine 3-aminopropyltransferase | Putrescine + S-Adenosylmethioninamine → H+ + 5-Methylthioadenosine + Spermidine | cytosol | 2.5.1.16 | NONO_RS26400 | -
rxn01022_c0: S-methyl-5'-thioadenosine:phosphate S-methyl-5-thio-alpha-D-ribosyl-transferase | Phosphate + 5-Methylthioadenosine ⇌ Adenine + methylthioribose-1-phosphate | cytosol | 2.4.2.28 | NONO_RS04770 | -
rxn03057_c0: 5-Methylthio-5-deoxy-D-ribose-1-phosphate ketol-isomerase | methylthioribose-1-phosphate ⇌ methylthioribulose-1-phosphate | cytosol | 5.3.1.23 | NONO_RS19545 | -
rxn05104_c0: S-Methyl-5-thio-D-ribulose-1-phosphate hydro-lyase | methylthioribulose-1-phosphate → H2O + 2,3-diketo5-methylthio-1-phosphopentane | cytosol | 4.2.1.109 | - | -
rxn05105_c0: 2,3-diketo-5-methylthiopentyl-1-phosphate keto---enol-isomerase | 2,3-diketo5-methylthio-1-phosphopentane ⇌ 2-Hydroxy-3-keto-5-methylthiopentenyl-1-phosphate | cytosol | 3.1.3.77, 5.3.2.5 | NONO_RS19535 | -
rxn05106_c0: 2-hydroxy-5-(methylthio)-3-oxopent-1-enyl phosphate phosphohydrolase | H2O + 2-Hydroxy-3-keto-5-methylthiopentenyl-1-phosphate → Phosphate + 1,2-dihydroxy-3-keto-5-methylthiopentene | cytosol | 3.1.3.77, 3.1.3.87 | NONO_RS19535 | -
rxn05092_c0: 1,2-dihydroxy-5-(methylthio)pent-1-en-3-one:oxygen oxidoreductase (formate-forming) | O2 + 1,2-dihydroxy-3-keto-5-methylthiopentene → Formate + 2 H+ + 4-methylthio 2-oxobutyrate | cytosol | 1.13.11.54 | NONO_RS19540 | -
rxn05108_c0: 2-keto-4-methylthiobutyrate transamination | L-Glutamate + 4-methylthio 2-oxobutyrate ⇌ 2-Oxoglutarate + L-Methionine | cytosol | 2.6.1.5, 2.6.1.57 | NONO_RS06710 | -
rxn06077_c0: L-methionine:oxidized-thioredoxin S-oxidoreductase | H2O + L-Methionine + trdox ⇌ L-Methionine S-oxide + trdrd | cytosol | 1.8.4.13, 1.8.4.14 | NONO_RS09940 | -
rxn00693_c0: 5-Methyltetrahydrofolate:L-homocysteine S-methyltransferase | Homocysteine + 5-Methyltetrahydrofolate ⇌ L-Methionine + Tetrahydrofolate | cytosol | 2.1.1.13 | NONO_RS16700 | -
rxn00141_c0: S-Adenosyl-L-homocysteine hydrolase | H2O + S-Adenosyl-homocysteine ⇌ Homocysteine + Adenosine | cytosol | 3.3.1.1 | NONO_RS31095 | -
rxn00952_c0: O-acetyl-L-homoserine:hydrogen sulfide S-(3-amino-3-carboxypropyl)transferase | H2S + O-Acetyl-L-homoserine → Acetate + Homocysteine | cytosol | 2.5.1.49, 4.2.99.10 | NONO_RS35545 and NONO_RS15990 and NONO_RS15195 | -
rxn00649_c0: O3-acetyl-L-serine:hydrogen-sulfide 2-amino-2-carboxyethyltransferase | H2S + O-Acetyl-L-serine → Acetate + L-Cysteine | cytosol | 2.5.1.47, 2.5.1.65 | (NONO_RS15540 and NONO_RS32570) or (NONO_RS20075 and NONO_RS34420 and NONO_RS06425) | -
rxn00566_c0: L-Cysteine hydrogen-sulfide-lyase (deaminating; pyruvate-forming) | H2O + L-Cysteine → NH3 + Pyruvate + H+ + H2S | cytosol | 4.1.99.1, 4.4.1.1, 4.4.1.28 | NONO_RS32315 | -
rxn05957_c0: O4-succinyl-L-homoserine:hydrogen sulfide S-(3-amino-3-carboxypropyl)transferase | H2S + O-Succinyl-L-homoserine → Succinate + Homocysteine | cytosol | 2.5.1.-, 2.5.1.48 | NONO_RS35545 and NONO_RS15990 and NONO_RS15195 | -

Genes: NONO_RS15540, NONO_RS32570, NONO_RS20075, NONO_RS34420, NONO_RS06425, NONO_RS19545, NONO_RS04770, NONO_RS35545, NONO_RS15990, NONO_RS15195, NONO_RS34900, NONO_RS27900, NONO_RS32315, NONO_RS22285, NONO_RS09940, NONO_RS05275, NONO_RS06710, NONO_RS19540, NONO_RS16700, NONO_RS26400, NONO_RS31095, NONO_RS19535